One subsystem of AGORA2 Bacillus atrophaeus 1013 2, a genome-scale metabolic model of Bacillus atrophaeus 1013 2, version 2.01: 20 reactions and 14 genes.

1. S-Adenosyl-L-methionine:zymosterol C-methyltransferase
   S-Adenosyl-L-methionine + zymosterol <-> S-Adenosyl-L-homocysteine + Fecosterol + proton  (cytosol)
   Genes: BATR132_RS07855 or WP_003325704.1

2. S-Adenosyl-L-methionine: Cycloartenol Methyltransferase
   S-Adenosyl-L-methionine + Cycloartenol <-> 24-Methylenecycloartanol + S-Adenosyl-L-homocysteine + proton  (cytosol)
   Genes: BATR132_RS07855 or WP_003325704.1

3. S-adenosyl-L-methionine:16-methoxy-2,3-dihydro-3-hydroxytabersonine N-methyltransferase
   16-Methoxy-2,3-dihydro-3-hydroxytabersonine + S-Adenosyl-L-methionine <-> S-Adenosyl-L-homocysteine + Deacetoxyvindoline + proton  (cytosol)
   Genes: WP_003325633.1 or BATR132_RS02415

4. Deoxylimonate A-ring-lactonohydrolase
   Deoxylimonate + Water <-> Deoxylimononic acid D-ring-lactone + proton  (cytosol)
   Genes: BATR132_RS14845

5. hydroxycinnamoyl-CoA:anthocyanidin 3,5-diglucoside 5-O-glucoside-6-O-hydroxycinnamoyltransferase
   Caffeoyl-CoA + Pelargonidin 3,5-di-beta-D-glucoside <-> Coenzyme A + proton + Pelargonidin 3-glucoside 5-caffeoylglucoside  (cytosol)
   Genes: BATR132_RS17670

6. hydroxycinnamoyl-CoA:anthocyanidin 3,5-diglucoside 5-O-glucoside-6-O-hydroxycinnamoyltransferase
   Caffeoyl-CoA + Delphinidin 3,5-diglucoside <-> Coenzyme A + Delphinidin 3-glucoside 5-caffoyl-glucoside + proton  (cytosol)
   Genes: BATR132_RS17670

7. hydroxycinnamoyl-CoA:anthocyanidin 3,5-diglucoside 5-O-glucoside-6-O-hydroxycinnamoyltransferase
   4-coumaroyl-CoA(4-) + Pelargonidin 3,5-di-beta-D-glucoside <-> Pelargonidin 3-O-beta-D-glucoside 5-O-(6-coumaroyl-beta-D-glucoside) + Coenzyme A  (cytosol)
   Genes: BATR132_RS17670

8. hydroxycinnamoyl-CoA:anthocyanidin 3,5-diglucoside 5-O-glucoside-6-O-hydroxycinnamoyltransferase
   4-coumaroyl-CoA(4-) + Delphinidin 3,5-diglucoside <-> Delphinidin 3-O-beta-D-glucoside 5-O-(6-coumaroyl-beta-D-glucoside) + Coenzyme A  (cytosol)
   Genes: BATR132_RS17670

9. hydroxycinnamoyl-CoA:anthocyanidin 3,5-diglucoside 5-O-glucoside-6-O-hydroxycinnamoyltransferase
   Caffeoyl-CoA + Cyanin <-> Cyanidin 3-glucoside 5-caffeoylglucoside + Coenzyme A + proton  (cytosol)
   Genes: BATR132_RS17670

10. hydroxycinnamoyl-CoA:anthocyanidin 3,5-diglucoside 5-O-glucoside-6-O-hydroxycinnamoyltransferase
   4-coumaroyl-CoA(4-) + Cyanin <-> Cyanidin 3-O-beta-D-glucoside 5-O-(6-coumaroyl-beta-D-glucoside) + Coenzyme A  (cytosol)
   Genes: BATR132_RS17670

11. Kievitone-hydrate hydro-lyase
   Kievitone hydrate <-> Water + Kievitone  (cytosol)
   Genes: BATR132_RS16720

12. 4-Methylcatechol:oxygen 2,3-oxidoreductase(decyclizing)
   4-Methylcatechol + O2 <-> 2-Hydroxy-5-methyl-cis,cis-muconic semialdehyde + proton  (cytosol)
   Genes: WP_004430549.1

13. 3-Methylcatechol:oxygen 2,3-oxidoreductase(decyclizing)
   3-Methylcatechol + O2 <-> 2-Hydroxy-6-oxo-hept-2,4-dienoate + proton  (cytosol)
   Genes: WP_004430549.1

14. (R)-mandelate:NAD+ 2-oxidoreductase
   Nicotinamide adenine dinucleotide + (R)-Mandelate <-> Benzoylformate + proton + Nicotinamide adenine dinucleotide - reduced  (cytosol)
   Genes: WP_003328886.1 or BATR132_RS12995

15. Phaseollidin-hydrate hydro-lyase
   Phaseollidin hydrate <-> Water + Phaseollidin  (cytosol)
   Genes: BATR132_RS07510

16. quinolin-2-ol, NADH:oxygen oxidoreductase (5,6-hydroxylating)
   2-Quinolinol + proton + Nicotinamide adenine dinucleotide - reduced + O2 -> 2,5,6-Trihydroxy-5,6-dihydroquinoline + Nicotinamide adenine dinucleotide  (cytosol)
   Genes: ytvA [WP_003324980.1]

17. quercetin:oxygen 2,3-oxidoreductase (decyclizing)
   O2 + Quercetin <-> 2-Protocatechoylphloroglucinolcarboxylate + carbon monoxide  (cytosol)
   Genes: BATR132_RS07180 or WP_003326188.1

18. (R)-(+)-Citronellal:NAD+ Oxidoreductase
   Water + Nicotinamide adenine dinucleotide + (R)-(+)-Citronellal <-> Citronellate + 2 proton + Nicotinamide adenine dinucleotide - reduced  (cytosol)
   Genes: BATR132_RS12995 or WP_003328886.1

19. (S)-(-)-Citronellal:NAD+ Oxidoreductase
   Water + Nicotinamide adenine dinucleotide + (S)-3,7-Dimethyloct-6-enal <-> Citronellate + 2 proton + Nicotinamide adenine dinucleotide - reduced  (cytosol)
   Genes: BATR132_RS12995 or WP_003328886.1

20. 3-Vinylcatechol 1,2-dioxygenase
   3-Vinylcatechol + O2 <-> 2-Hydroxy-6-oxoocta-2,4,7-trienoate + proton  (cytosol)
   Genes: WP_004430549.1

Subsystem: Flavonoid, isoflavonoid, and polyphenol metabolism